Glyoxylate and dicarboxylate metabolism in Escherichia coli XH140A
Subsystem of AGORA2 Escherichia coli XH140A, a genome-scale metabolic model of Escherichia coli XH140A, version 2.01. It holds 17 reactions and 25 genes.

- Formate + NAD+ -> CO2 + NADH in the cytosol. Formate Dehydrogenase (EC 1.2.1.2), encoded by IAE_RS01160 or (IAE_RS01020 or IAE_RS01025) or IAE_RS01155 or IAE_RS06755 or (IAE_RS12610 or IAE_RS12615) or IAE_RS12600 or IAE_RS12620. Rhea 15988; KEGG R00519; MetaNetX MNXR99475.
- glycolaldehyde + H2O + NAD+ <-> glycolate + 2 H+ + NADH in the cytosol. Glycolaldehyde dehydrogenase (EC 1.2.1.21), encoded by IAE_RS06260. MetaNetX MNXR2565.
- glycolate + O2 -> glyoxylate + Hydrogen peroxide in the cytosol. Glycolate oxidase (EC 1.1.3.15), encoded by IAE_RS04365 and unknown gene. Rhea 25314; KEGG R00475; MetaNetX MNXR100338.
- 2 glyoxylate + H+ -> 2-Hydroxy-3-oxopropanoate + CO2 in the cytosol. glyoxalate carboligase (EC 4.1.1.47), encoded by IAE_RS03260. MetaNetX MNXR2736.
- 3-hydroxypyruvate <-> 2-Hydroxy-3-oxopropanoate in the cytosol. hydroxypyruvate isomerase (EC 5.3.1.22), encoded by IAE_RS16700 or IAE_RS03265. MetaNetX MNXR3014.
- 2-Hydroxy-3-oxopropanoate + H+ + NADH -> D-glycerate + NAD+ in the cytosol. tartronate semialdehyde reductase irreversible, encoded by IAE_RS03270 or IAE_RS04530.
- 2-Hydroxy-3-oxopropanoate + H+ + NADPH <-> D-glycerate + NADP+ in the cytosol. tartronate semialdehyde reductase, NADP (EC 1.1.1.60), encoded by IAE_RS04530 or IAE_RS03270. MetaNetX MNXR6034.
- CoA + H+ + L-malate <-> Acetyl-CoA + glyoxylate + H2O in the cytosol. Glyoxylate synthase, reversible (EC 2.3.3.9), encoded by 1068608.3.1484_44.peg or 1068608.3.3350_45.peg. MetaNetX MNXR3388.
- glycolate + Ubiquinone-8 -> glyoxylate + Ubiquinol-8 in the cytosol. Glycolate oxidase (EC 1.1.3.15), encoded by IAE_RS04355 and IAE_RS04365 and IAE_RS04360. MetaNetX MNXR55600.
- glycolate + Menaquinone 8 -> glyoxylate + Menaquinol 8 in the cytosol. Glycolate oxidase (EC 1.1.3.15), encoded by IAE_RS04360 and IAE_RS04365 and IAE_RS04355. MetaNetX MNXR69173.
- 2-Demethylmenaquinone 8 + glycolate -> 2-Demethylmenaquinol 8 + glyoxylate in the cytosol. Glycolate oxidase (EC 1.1.3.15), encoded by IAE_RS04365 and IAE_RS04355 and IAE_RS04360. MetaNetX MNXR69174.
- H+ + (S)-lactaldehyde + NADH <-> (S)-propane-1,2-diol + NAD+ in the cytosol. lacaldehyde reductase (S-propane-1,2-diol forming) (EC 1.1.1.77), encoded by IAE_RS10380. Rhea 15936; KEGG R02258; MetaNetX MNXR95714.
- 2-phosphonatoglycolate(3-) + H2O -> glycolate + phosphate in the cytosol. Phosphoglycolate Phosphatase (EC 3.1.3.18), encoded by IAE_RS11670. MetaNetX MNXR4193.
- H+ + L-tartrate -> CO2 + D-glycerate in the cytosol. (R,R)-tartrate carboxy-lyase (D-glycerate-forming), irreversible, encoded by IAE_RS19920 and IAE_RS19920.
- L-tartrate -> H2O + Oxaloacetate in the cytosol. L(+)-tartrate dehydratase (EC 4.2.1.32), encoded by IAE_RS02980 or IAE_RS02975. MetaNetX MNXR8544.
- NAD+ + L-tartrate <-> H+ + NADH + Oxaloglycolate in the cytosol. tartrate dehydrogenase (EC 1.1.1.93), encoded by IAE_RS19920 and IAE_RS19920. MetaNetX MNXR93883.
- NAD+ + meso-Tartrate <-> H+ + NADH + Oxaloglycolate in the cytosol. meso-Tartaric acid:NAD+ oxidoreductase (EC 1.1.1.93), encoded by IAE_RS19920 and IAE_RS19920. MetaNetX MNXR7120.